One subsystem of Path2Models BMID000000142281, a genome-scale metabolic model of Burkholderia cepacia GG4: 29 reactions and 30 genes.
The model assigns no subsystems; reactions are grouped by the KEGG pathway of their KEGG reaction, so a group may be only a fragment of its pathway. Arrows are two-way because the pipeline did not curate directions.

1. ATP:L-aspartate 4-phosphotransferase, EC 2.7.2.4
   ATP + L-aspartate(1-) <-> 4-phosphonato-L-aspartic acid(2-) + ADP  (intracellular)
   Genes: GEM_1355

2. L-Aspartate-4-semialdehyde:NADP+ oxidoreductase (phosphorylating), EC 1.2.1.11
   H(+) + 4-phosphonato-L-aspartic acid(2-) + NADPH <-> L-aspartate 4-semialdehyde + NADP(+) + phosphate  (intracellular)
   Genes: GEM_4807

3. L-Homoserine:NAD+ oxidoreductase, EC 1.1.1.3
   H(+) + NADH(2-) + L-aspartate 4-semialdehyde <-> L-homoserine zwitterion + NAD(+)  (intracellular)
   Genes: GEM_1570

4. L-homoserine:NADP+ oxidoreductase, EC 1.1.1.3
   H(+) + L-aspartate 4-semialdehyde + NADPH <-> L-homoserine zwitterion + NADP(+)  (intracellular)
   Genes: GEM_1570

5. Acetyl-CoA:L-homoserine O-acetyltransferase, EC 2.3.1.31
   CoA + O-acetyl-L-homoserine zwitterion <-> acetyl-CoA(4-) + L-homoserine zwitterion  (intracellular)
   Genes: GEM_0335

6. acetyl-CoA:L-serine O-acetyltransferase, EC 2.3.1.30
   CoA + O-acetyl-L-serine zwitterion <-> acetyl-CoA(4-) + L-serine  (intracellular)
   Genes: GEM_1346 or GEM_5198 or GEM_5533

7. L-Serine hydro-lyase, EC 4.3.1.17
   2-aminoacrylic acid + H2O <-> L-serine  (intracellular)
   Genes: GEM_0133 or GEM_3301

8. Methylthioadenosine methylthioribohydrolase, EC 3.2.2.16, 3.2.2.9
   adenine + 5-S-methyl-5-thio-alpha-D-ribofuranose <-> 5'-S-methyl-5'-thioadenosine + H2O  (intracellular)
   Genes: GEM_1987

9. S-adenosylmethioninamine:putrescine 3-aminopropyltransferase, EC 2.5.1.16
   H(+) + spermidine(3+) + 5'-S-methyl-5'-thioadenosine <-> putrescine + S-adenosylmethioninaminium  (intracellular)
   Genes: GEM_2886 or GEM_3569

10. S-adenosyl-L-methionine carboxy-lyase [(5-deoxy-5-adenosyl)(3-aminopropyl)methylsulfonium-forming], EC 4.1.1.50
   H(+) + S-adenosyl-L-methionine <-> CO(2) + S-adenosylmethioninaminium  (intracellular)
   Genes: GEM_3574

11. S-adenosylmethioninamine:spermidine 3-aminopropyltransferase, EC 2.5.1.16, 2.5.1.22
   H(+) + 5'-S-methyl-5'-thioadenosine + spermine(4+) <-> spermidine(3+) + S-adenosylmethioninaminium  (intracellular)
   Genes: GEM_2886 or GEM_3569

12. L-cystathionine L-homocysteine-lyase (deaminating; pyruvate-forming), EC 4.4.1.8
   H2O + L-cystathionine dizwitterion <-> homocysteine zwitterion + NH4(+) + pyruvate  (intracellular)
   Genes: GEM_1643 or GEM_3592 or GEM_4752 or GEM_5803

13. O4-succinyl-L-homoserine:hydrogen sulfide S-(3-amino-3-carboxypropyl)transferase, EC 2.5.1.-, 2.5.1.48, 4.2.99.9
   O-succinyl-L-homoserinate(1-) + hydrogen sulfide <-> homocysteine zwitterion + succinate(2-)  (intracellular)
   Genes: GEM_4795

14. 5-Methyltetrahydrofolate:L-homocysteine S-methyltransferase, EC 2.1.1.13, 2.1.1.14
   L-methionine zwitterion + (6S)-5,6,7,8-tetrahydrofolate <-> homocysteine zwitterion + 5-methyltetrahydrofolate(2-)  (intracellular)
   Genes: GEM_0520 or GEM_0521 or GEM_3194

15. 5-Methyltetrahydropteroyltri-L-glutamate:L-homocysteine S-methyltransferase, EC 2.1.1.14
   homocysteine zwitterion + 5-methyltetrahydropteroyltri-L-glutamate(4-) <-> tetrahydropteroyltri-L-glutamate(4-) + L-methionine zwitterion  (intracellular)
   Genes: GEM_3194 or GEM_0520 or GEM_0521

16. R07396, EC 2.6.1.2, 2.6.1.42, 2.6.1.5, 2.6.1.57, 2.6.1.6, 2.6.1.73
   4-methylthio-2-oxobutanoate + L-glutamate <-> 2-oxoglutarate + L-methionine zwitterion  (intracellular)
   Genes: GEM_1205 or GEM_1265 or GEM_4282

17. ATP:L-methionine S-adenosyltransferase, EC 2.5.1.6
   H2O + ATP + L-methionine zwitterion <-> diphosphate(3-) + S-adenosyl-L-methionine + phosphate  (intracellular)
   Genes: GEM_0360

18. S-Adenosyl-L-methionine:L-homocysteine S-methyltransferase, EC 2.1.1.-, 2.1.1.10
   H(+) + S-adenosyl-L-homocysteine + L-methionine zwitterion <-> homocysteine zwitterion + S-adenosyl-L-methionine  (intracellular)
   Genes: GEM_0520 or GEM_0521 or GEM_3194

19. S-Adenosyl-L-homocysteine hydrolase, EC 3.3.1.1
   S-adenosyl-L-homocysteine + H2O <-> homocysteine zwitterion + adenosine  (intracellular)
   Genes: GEM_0181

20. O-acetyl-L-homoserine:hydrogen sulfide S-(3-amino-3-carboxypropyl)transferase, EC 2.5.1.49, 4.2.99.10, 4.2.99.8
   O-acetyl-L-homoserine zwitterion + hydrogen sulfide <-> homocysteine zwitterion + acetate  (intracellular)
   Genes: GEM_5073

21. O3-acetyl-L-serine:hydrogen-sulfide 2-amino-2-carboxyethyltransferase, EC 2.5.1.47, 2.5.1.49, 2.5.1.65, 4.2.99.8
   acetate + L-cysteine zwitterion <-> O-acetyl-L-serine zwitterion + hydrogen sulfide  (intracellular)
   Genes: GEM_1695 or GEM_2465

22. O3-Acetyl-L-serine acetate-lyase (adding hydrogen sulfide), EC 2.5.1.47, 2.5.1.48
   H(+) + S-sulfo-L-cysteine + acetate <-> trioxidosulfanidosulfate(1-) + O-acetyl-L-serine zwitterion  (intracellular)
   Genes: GEM_2465

23. 3-Mercaptopyruvate:cyanide sulfurtransferase, EC 2.8.1.2
   pyruvate + trioxidosulfanidosulfate(1-) <-> 3-mercaptopyruvate + HSO(3)(-)  (intracellular)
   Genes: GEM_4875

24. O-acetyl-L-homoserine acetate-lyase (L-homocysteine forming), EC 2.5.1.49
   H(+) + thioredoxin + trioxidosulfanidosulfate(1-) + O-acetyl-L-homoserine zwitterion <-> homocysteine zwitterion + thioredoxin disulfide + acetate + HSO(3)(-)  (intracellular)
   Genes: GEM_5073

25. Trimethylaminoacetate:L-homosysteine S-methyltransferase, EC 2.1.1.5
   homocysteine zwitterion + betaine <-> N,N-dimethylglycine zwitterion + L-methionine zwitterion  (intracellular)
   Genes: GEM_0520 or GEM_0521 or GEM_3194

26. L-Methionine:oxygen oxidoreductase (deaminating), EC 1.4.3.2
   H2O + dioxygen + L-methionine zwitterion <-> NH4(+) + hydrogen peroxide + 4-methylthio-2-oxobutanoate  (intracellular)
   Genes: GEM_1205 or GEM_1265 or GEM_4282

27. L-Cystine L-Cysteine-lyase (deaminating), EC 4.4.1.1, 4.4.1.8
   H2O + L-cystine zwitterion <-> NH4(+) + pyruvate + 3-disulfanyl-L-alanine zwitterion  (intracellular)
   Genes: GEM_1643 or GEM_3592 or GEM_4752 or GEM_5803

28. L-Cysteine hydrogen-sulfide-lyase (deaminating; pyruvate-forming), EC 4.1.99.1, 4.4.1.1, 4.4.1.8
   H2O + L-cysteine zwitterion <-> H(+) + NH4(+) + pyruvate + hydrogen sulfide  (intracellular)
   Genes: GEM_1643 or GEM_3592 or GEM_4752 or GEM_5803

29. S-Adenosyl-L-homocysteine homocysteinylribohydrolase, EC 3.2.2.9
   adenine + S-(5-deoxy-D-ribos-5-yl)-L-homocysteine zwitterion <-> S-adenosyl-L-homocysteine + H2O  (intracellular)
   Genes: GEM_1987

Genes: GEM_1355, GEM_4807, GEM_1570, GEM_4795, GEM_1205, GEM_1265, GEM_4282, GEM_1987, GEM_2886, GEM_3569, GEM_3574, GEM_0520, GEM_0521, GEM_3194, GEM_1643, GEM_3592, GEM_4752, GEM_5803, GEM_0360, GEM_0181, GEM_1695, GEM_2465, GEM_1346, GEM_5198, GEM_5533, GEM_0133, GEM_3301, GEM_4875, GEM_0335, GEM_5073

Subsystem: Cysteine and methionine metabolism